One subsystem of Path2Models BMID000000142525, a genome-scale metabolic model of Listeria monocytogenes ATCC 19117: 11 reactions and 11 genes.
The model assigns no subsystems; reactions are grouped by the KEGG pathway of their KEGG reaction, so a group may be only a fragment of its pathway. Arrows are two-way because the pipeline did not curate directions.

1. isocitrate hydro-lyase (cis-aconitate-forming), EC 4.2.1.3
   H2O + cis-aconitate(3-) <-> isocitrate(3-)  (intracellular)
   Genes: LMOATCC19117_1653

2. citrate hydro-lyase (cis-aconitate-forming), EC 4.2.1.3, 4.2.1.4
   H2O + cis-aconitate(3-) <-> citrate  (intracellular)
   Genes: LMOATCC19117_1653

3. acetyl-CoA:oxaloacetate C-acetyltransferase (thioester-hydrolysing), EC 2.3.3.1, 2.3.3.3, 4.1.3.7
   H2O + acetyl-CoA(4-) + oxaloacetate <-> H(+) + CoA + citrate  (intracellular)
   Genes: LMOATCC19117_1578

4. Acetyl-CoA:acetyl-CoA C-acetyltransferase, EC 2.3.1.16, 2.3.1.9
   CoA + acetoacetyl-CoA(4-) <-> 2 acetyl-CoA(4-)  (intracellular)
   Genes: LMOATCC19117_1423

5. L-Glutamate:ammonia ligase (ADP-forming), EC 6.3.1.2
   H(+) + L-glutamine zwitterion + ADP + phosphate <-> NH4(+) + ATP + L-glutamate  (intracellular)
   Genes: LMOATCC19117_1307

6. glycine synthase, EC 1.4.4.2, 1.8.1.4, 2.1.2.10
   glycine + (6S)-5,6,7,8-tetrahydrofolate + NAD(+) <-> NADH(2-) + CO(2) + NH4(+) + (6R)-5,10-methylenetetrahydrofolate  (intracellular)
   Genes: LMOATCC19117_2433 or LMOATCC19117_1355

7. Formate:NAD+ oxidoreductase, EC 1.2.1.2
   formate + NAD(+) <-> NADH(2-) + CO(2)  (intracellular)
   Genes: LMOATCC19117_2595

8. 5,10-Methylenetetrahydrofolate:glycine hydroxymethyltransferase, EC 2.1.2.1
   (6R)-5,10-methylenetetrahydrofolate + H2O + glycine <-> L-serine + (6S)-5,6,7,8-tetrahydrofolate  (intracellular)
   Genes: LMOATCC19117_2549 or LMOATCC19117_1355

9. L-Serine:glyoxylate aminotransferase, EC 2.6.1.45
   L-serine + glyoxylate <-> glycine + 3-hydroxypyruvate  (intracellular)
   Genes: LMOATCC19117_2549

10. ATP:(R)-glycerate 3-phosphotransferase, EC 2.7.1.31
   H(+) + 3-phospho-D-glycerate + ADP <-> D-glycerate + ATP  (intracellular)
   Genes: LMOATCC19117_2747 or LMOATCC19117_2843

11. hydrogen-peroxide:hydrogen-peroxide oxidoreductase, EC 1.11.1.21, 1.11.1.6
   2 H2O + dioxygen <-> 2 hydrogen peroxide  (intracellular)
   Genes: LMOATCC19117_2799

Subsystem: Glyoxylate and dicarboxylate metabolism